A KEGG organism pathway
Organism: Streptomyces sp. RPA4-5 (Prokaryotes > Bacteria > Actinomycetota > Streptomyces)
Genes are placed on KEGG's reference pathway by orthology. The organism may not use every step.

Reactions
- Succinate + Quinone => Fumarate + Hydroquinone. Quinone + Succinate <=> Hydroquinone + Fumarate (R02164, EC 1.3.5.1). Catalysed by succinate dehydrogenase flavoprotein subunit: HEP86_11405, HEP86_25310, HEP86_26375; succinate dehydrogenase iron-sulfur subunit: HEP86_11410, HEP86_25305, HEP86_26370; succinate dehydrogenase cytochrome b subunit: HEP86_11400, sdhC (HEP86_25320); succinate dehydrogenase membrane anchor subunit: HEP86_25315.
- Ubiquinone + NADH + H+ => Ubiquinol + NAD+. Ubiquinone + NADH + H+ + 4 H+ <=> Ubiquinol + NAD+ + 4 H+ (R11945, EC 7.1.1.2). Catalysed by NADH-quinone oxidoreductase subunit A: HEP86_18450, HEP86_18600; NADH-quinone oxidoreductase subunit B: HEP86_18445, HEP86_18595; NADH-quinone oxidoreductase subunit C: HEP86_18440, HEP86_18590; NADH-quinone oxidoreductase subunit D: HEP86_18585, HEP86_23215; NADH-quinone oxidoreductase subunit E: nuoE (HEP86_18580); NADH-quinone oxidoreductase subunit F: nuoF (HEP86_18575); NADH-quinone oxidoreductase subunit G: HEP86_18570; NADH-quinone oxidoreductase subunit H: HEP86_18435, nuoH (HEP86_18565); NADH-quinone oxidoreductase subunit I: HEP86_18430, nuoI (HEP86_18560); NADH-quinone oxidoreductase subunit J: HEP86_18425, HEP86_18555; NADH-quinone oxidoreductase subunit K: nuoK (HEP86_18420), nuoK (HEP86_18550); NADH-quinone oxidoreductase subunit L: HEP86_18415, nuoL (HEP86_18545); NADH-quinone oxidoreductase subunit M: HEP86_18410, HEP86_18540; NADH-quinone oxidoreductase subunit N: HEP86_18405, nuoN (HEP86_18535).

Other genes on the map
- HEP86_00850: cytochrome bd ubiquinol oxidase subunit II [K00426; EC 7.1.1.7]
- HEP86_00855: cytochrome bd ubiquinol oxidase subunit I [K00425; EC 7.1.1.7]
- HEP86_02405: V/A-type H+/Na+-transporting ATPase subunit I [K02123]
- HEP86_02410: V/A-type H+/Na+-transporting ATPase subunit K [K02124]
- HEP86_02425: V/A-type H+/Na+-transporting ATPase subunit A [K02117; EC 7.1.2.2, 7.2.2.1]
- HEP86_02430: V/A-type H+/Na+-transporting ATPase subunit B [K02118]
- HEP86_02435: V/A-type H+/Na+-transporting ATPase subunit D [K02120]
- ppk2 (HEP86_04710): polyphosphate kinase 2 [K22468; EC 2.7.4.34]
- ctaD (HEP86_09910): cytochrome c oxidase subunit I [K02274; EC 7.1.1.9]
- HEP86_10840: heme a synthase [K02259; EC 1.17.99.9]
- HEP86_10855: heme o synthase [K02257; EC 2.5.1.141]
- HEP86_11920: quinol---cytochrome-c reductase cytochrome b subunit [K03891; EC 7.1.1.8]
- HEP86_11925: quinol---cytochrome c reductase iron-sulfur subunit [K03890; EC 7.1.1.8]
- HEP86_11930: quinol---cytochrome-c reductase cytochrome c subunit [K03889; EC 7.1.1.8]
- HEP86_11935: cytochrome c oxidase subunit III [K02276; EC 7.1.1.9]
- HEP86_11950: cytochrome c oxidase subunit IV [K27109; EC 7.1.1.9]
- ctaD (HEP86_11955): cytochrome c oxidase subunit I [K02274; EC 7.1.1.9]
- coxB (HEP86_11960): cytochrome c oxidase subunit II [K02275; EC 7.1.1.9]
- ctaD (HEP86_13020): cytochrome c oxidase subunit I [K02274; EC 7.1.1.9]
- HEP86_16780: NADH:quinone reductase (non-electrogenic) [K03885; EC 1.6.5.9]
- HEP86_19040: NADH:quinone reductase (non-electrogenic) [K03885; EC 1.6.5.9]
- HEP86_21005: cytochrome bd ubiquinol oxidase subunit I [K00425; EC 7.1.1.7]
- cydB (HEP86_21010): cytochrome d ubiquinol oxidase subunit II [K00426; EC 7.1.1.7]
- HEP86_23125: inorganic pyrophosphatase [K01507; EC 3.6.1.1]
- HEP86_23900: polyphosphate kinase [K00937; EC 2.7.4.1]
- atpB (HEP86_27600): F0F1 ATP synthase subunit A [K02108]
- atpE (HEP86_27605): ATP synthase F0 subunit C [K02110]
- HEP86_27610: F-type H+-transporting ATPase subunit b [K02109]
- HEP86_27615: F-type H+-transporting ATPase subunit delta [K02113]
- HEP86_27620: F-type H+/Na+-transporting ATPase subunit alpha [K02111; EC 7.1.2.2, 7.2.2.1]
- HEP86_27625: F-type H+-transporting ATPase subunit gamma [K02115]
- atpD (HEP86_27630): F0F1 ATP synthase subunit beta [K02112; EC 7.1.2.2, 7.2.2.1]
- HEP86_27635: F-type H+-transporting ATPase subunit epsilon [K02114]
- HEP86_35670: NADH:quinone reductase (non-electrogenic) [K03885; EC 1.6.5.9]

Compounds on the reference map, across all species
H2O; ATP; NAD+; NADH; Oxygen; ADP; Orthophosphate; Diphosphate; Succinate; H+; Fumarate; Triphosphate

The pathway described above: Oxidative phosphorylation - Streptomyces sp. RPA4-5
KEGG pathway srpa00190
Class: Metabolism > Energy metabolism

Modules complete in this genome
- NADH:quinone oxidoreductase, prokaryotes (M00144)
- Succinate dehydrogenase, prokaryotes (M00149)
- Cytochrome bc1 complex respiratory unit (M00151)
- Cytochrome c oxidase, prokaryotes (M00155)
- F-type ATPase, prokaryotes and chloroplasts (M00157)
